Pathway: RNA polymerase - Chlamydia trachomatis RC-J(s)/122
KEGG pathway ctjs03020
Organism: Chlamydia trachomatis RC-J(s)/122 (Prokaryotes > Bacteria > Chlamydiota > Chlamydia)
Genes are placed on KEGG's reference pathway by orthology. The organism may not use every step.
Only part of this genome's gene assignments is listed here.
Class: Genetic Information Processing > Transcription

Genes
- CTRC122_02705: DNA-directed RNA polymerase subunit alpha [K03040; EC 2.7.7.6]
- rpoB (CTRC122_01635): DNA-directed RNA polymerase subunit beta [K03043; EC 2.7.7.6]
- CTRC122_01630: DNA-directed RNA polymerase subunit beta' [K03046; EC 2.7.7.6]
